Reactions with no subsystem in Zea mays (part 30 of 94)
Subsystem of v1 (niazchebuet/mazie_CH), a genome-scale metabolic model of Zea mays. It holds 2256 reactions and 3193 genes.

reaction | equation | compartment | EC | gene rule | PMID
MR00438[d] | H2O + H+ + FAD + N6-(Delta2-Isopentenyl)-Adenine → FADH2 + Adenine + 3-Methyl-2-Butenal |  Mesophyll cytosol | - | LOC103641859 or LOC103640050 or LOC103641859 or LOC100526749 or LOC103641859 or LOC542056 or LOC103641859 or LOC100526752 or LOC103641859 or GRMZM2G170446 or LOC103641859 or LOC100526747 or LOC103641859 or LOC100526747 or LOC103641859 or LOC103654801 or LOC103641859 or LOC542585 or LOC103641859 or LOC542507 or LOC103641859 or LOC100272805 or LOC103641859 or LOC100526753 or LOC103641859 or LOC100280446 or LOC103641859 or LOC100526750 or LOC103640050 or LOC100526749 or LOC103640050 or LOC542056 or LOC103640050 or LOC100526752 or LOC103640050 or GRMZM2G170446 or LOC103640050 or LOC100526747 or LOC103640050 or LOC100526747 or LOC103640050 or LOC103654801 or LOC103640050 or LOC542585 or LOC103640050 or LOC542507 or LOC103640050 or LOC100272805 or LOC103640050 or LOC100526753 or LOC103640050 or LOC100280446 or LOC103640050 or LOC100526750 or LOC100526749 or LOC542056 or LOC100526749 or LOC100526752 or LOC100526749 or GRMZM2G170446 or LOC100526749 or LOC100526747 or LOC100526749 or LOC100526747 or LOC100526749 or LOC103654801 or LOC100526749 or LOC542585 or LOC100526749 or LOC542507 or LOC100526749 or LOC100272805 or LOC100526749 or LOC100526753 or LOC100526749 or LOC100280446 or LOC100526749 or LOC100526750 or LOC542056 or LOC100526752 or LOC542056 or GRMZM2G170446 or LOC542056 or LOC100526747 or LOC542056 or LOC100526747 or LOC542056 or LOC103654801 or LOC542056 or LOC542585 or LOC542056 or LOC542507 or LOC542056 or LOC100272805 or LOC542056 or LOC100526753 or LOC542056 or LOC100280446 or LOC542056 or LOC100526750 or LOC100526752 or GRMZM2G170446 or LOC100526752 or LOC100526747 or LOC100526752 or LOC100526747 or LOC100526752 or LOC103654801 or LOC100526752 or LOC542585 or LOC100526752 or LOC542507 or LOC100526752 or LOC100272805 or LOC100526752 or LOC100526753 or LOC100526752 or LOC100280446 or LOC100526752 or LOC100526750 or GRMZM2G170446 or LOC100526747 or GRMZM2G170446 or LOC100526747 or GRMZM2G170446 or LOC103654801 or GRMZM2G170446 or LOC542585 or GRMZM2G170446 or LOC542507 or GRMZM2G170446 or LOC100272805 or GRMZM2G170446 or LOC100526753 or GRMZM2G170446 or LOC100280446 or GRMZM2G170446 or LOC100526750 or LOC100526747 or LOC100526747 or LOC100526747 or LOC103654801 or LOC100526747 or LOC542585 or LOC100526747 or LOC542507 or LOC100526747 or LOC100272805 or LOC100526747 or LOC100526753 or LOC100526747 or LOC100280446 or LOC100526747 or LOC100526750 or LOC100526747 or LOC103654801 or LOC100526747 or LOC542585 or LOC100526747 or LOC542507 or LOC100526747 or LOC100272805 or LOC100526747 or LOC100526753 or LOC100526747 or LOC100280446 or LOC100526747 or LOC100526750 or LOC103654801 or LOC542585 or LOC103654801 or LOC542507 or LOC103654801 or LOC100272805 or LOC103654801 or LOC100526753 or LOC103654801 or LOC100280446 or LOC103654801 or LOC100526750 or LOC542585 or LOC542507 or LOC542585 or LOC100272805 or LOC542585 or LOC100526753 or LOC542585 or LOC100280446 or LOC542585 or LOC100526750 or LOC542507 or LOC100272805 or LOC542507 or LOC100526753 or LOC542507 or LOC100280446 or LOC542507 or LOC100526750 or LOC100272805 or LOC100526753 or LOC100272805 or LOC100280446 or LOC100272805 or LOC100526750 or LOC100526753 or LOC100280446 or LOC100526753 or LOC100526750 or LOC100280446 or LOC100526750 | -
MR00439[d] | H2O + H+ + FAD + Isopentenyl Adenosine → FADH2 + 3-Methyl-2-Butenal + Adenosine |  Mesophyll cytosol | - | LOC103641859 or LOC103640050 or LOC103641859 or LOC100526749 or LOC103641859 or LOC542056 or LOC103641859 or LOC100526752 or LOC103641859 or GRMZM2G170446 or LOC103641859 or LOC100526747 or LOC103641859 or LOC100526747 or LOC103641859 or LOC103654801 or LOC103641859 or LOC542585 or LOC103641859 or LOC542507 or LOC103641859 or LOC100272805 or LOC103641859 or LOC100526753 or LOC103641859 or LOC100280446 or LOC103641859 or LOC100526750 or LOC103640050 or LOC100526749 or LOC103640050 or LOC542056 or LOC103640050 or LOC100526752 or LOC103640050 or GRMZM2G170446 or LOC103640050 or LOC100526747 or LOC103640050 or LOC100526747 or LOC103640050 or LOC103654801 or LOC103640050 or LOC542585 or LOC103640050 or LOC542507 or LOC103640050 or LOC100272805 or LOC103640050 or LOC100526753 or LOC103640050 or LOC100280446 or LOC103640050 or LOC100526750 or LOC100526749 or LOC542056 or LOC100526749 or LOC100526752 or LOC100526749 or GRMZM2G170446 or LOC100526749 or LOC100526747 or LOC100526749 or LOC100526747 or LOC100526749 or LOC103654801 or LOC100526749 or LOC542585 or LOC100526749 or LOC542507 or LOC100526749 or LOC100272805 or LOC100526749 or LOC100526753 or LOC100526749 or LOC100280446 or LOC100526749 or LOC100526750 or LOC542056 or LOC100526752 or LOC542056 or GRMZM2G170446 or LOC542056 or LOC100526747 or LOC542056 or LOC100526747 or LOC542056 or LOC103654801 or LOC542056 or LOC542585 or LOC542056 or LOC542507 or LOC542056 or LOC100272805 or LOC542056 or LOC100526753 or LOC542056 or LOC100280446 or LOC542056 or LOC100526750 or LOC100526752 or GRMZM2G170446 or LOC100526752 or LOC100526747 or LOC100526752 or LOC100526747 or LOC100526752 or LOC103654801 or LOC100526752 or LOC542585 or LOC100526752 or LOC542507 or LOC100526752 or LOC100272805 or LOC100526752 or LOC100526753 or LOC100526752 or LOC100280446 or LOC100526752 or LOC100526750 or GRMZM2G170446 or LOC100526747 or GRMZM2G170446 or LOC100526747 or GRMZM2G170446 or LOC103654801 or GRMZM2G170446 or LOC542585 or GRMZM2G170446 or LOC542507 or GRMZM2G170446 or LOC100272805 or GRMZM2G170446 or LOC100526753 or GRMZM2G170446 or LOC100280446 or GRMZM2G170446 or LOC100526750 or LOC100526747 or LOC100526747 or LOC100526747 or LOC103654801 or LOC100526747 or LOC542585 or LOC100526747 or LOC542507 or LOC100526747 or LOC100272805 or LOC100526747 or LOC100526753 or LOC100526747 or LOC100280446 or LOC100526747 or LOC100526750 or LOC100526747 or LOC103654801 or LOC100526747 or LOC542585 or LOC100526747 or LOC542507 or LOC100526747 or LOC100272805 or LOC100526747 or LOC100526753 or LOC100526747 or LOC100280446 or LOC100526747 or LOC100526750 or LOC103654801 or LOC542585 or LOC103654801 or LOC542507 or LOC103654801 or LOC100272805 or LOC103654801 or LOC100526753 or LOC103654801 or LOC100280446 or LOC103654801 or LOC100526750 or LOC542585 or LOC542507 or LOC542585 or LOC100272805 or LOC542585 or LOC100526753 or LOC542585 or LOC100280446 or LOC542585 or LOC100526750 or LOC542507 or LOC100272805 or LOC542507 or LOC100526753 or LOC542507 or LOC100280446 or LOC542507 or LOC100526750 or LOC100272805 or LOC100526753 or LOC100272805 or LOC100280446 or LOC100272805 or LOC100526750 or LOC100526753 or LOC100280446 or LOC100526753 or LOC100526750 or LOC100280446 or LOC100526750 | -
MR00441[d] | H2O + H+ + FAD + Cis-Zeatin → FADH2 + Adenine + 3-methyl-4-cis-hydroxy-2-butenal |  Mesophyll cytosol | - | LOC103641859 or LOC103640050 or LOC103641859 or LOC100526749 or LOC103641859 or LOC542056 or LOC103641859 or LOC100526752 or LOC103641859 or GRMZM2G170446 or LOC103641859 or LOC100526747 or LOC103641859 or LOC100526747 or LOC103641859 or LOC103654801 or LOC103641859 or LOC542585 or LOC103641859 or LOC542507 or LOC103641859 or LOC100272805 or LOC103641859 or LOC100526753 or LOC103641859 or LOC100280446 or LOC103641859 or LOC100526750 or LOC103640050 or LOC100526749 or LOC103640050 or LOC542056 or LOC103640050 or LOC100526752 or LOC103640050 or GRMZM2G170446 or LOC103640050 or LOC100526747 or LOC103640050 or LOC100526747 or LOC103640050 or LOC103654801 or LOC103640050 or LOC542585 or LOC103640050 or LOC542507 or LOC103640050 or LOC100272805 or LOC103640050 or LOC100526753 or LOC103640050 or LOC100280446 or LOC103640050 or LOC100526750 or LOC100526749 or LOC542056 or LOC100526749 or LOC100526752 or LOC100526749 or GRMZM2G170446 or LOC100526749 or LOC100526747 or LOC100526749 or LOC100526747 or LOC100526749 or LOC103654801 or LOC100526749 or LOC542585 or LOC100526749 or LOC542507 or LOC100526749 or LOC100272805 or LOC100526749 or LOC100526753 or LOC100526749 or LOC100280446 or LOC100526749 or LOC100526750 or LOC542056 or LOC100526752 or LOC542056 or GRMZM2G170446 or LOC542056 or LOC100526747 or LOC542056 or LOC100526747 or LOC542056 or LOC103654801 or LOC542056 or LOC542585 or LOC542056 or LOC542507 or LOC542056 or LOC100272805 or LOC542056 or LOC100526753 or LOC542056 or LOC100280446 or LOC542056 or LOC100526750 or LOC100526752 or GRMZM2G170446 or LOC100526752 or LOC100526747 or LOC100526752 or LOC100526747 or LOC100526752 or LOC103654801 or LOC100526752 or LOC542585 or LOC100526752 or LOC542507 or LOC100526752 or LOC100272805 or LOC100526752 or LOC100526753 or LOC100526752 or LOC100280446 or LOC100526752 or LOC100526750 or GRMZM2G170446 or LOC100526747 or GRMZM2G170446 or LOC100526747 or GRMZM2G170446 or LOC103654801 or GRMZM2G170446 or LOC542585 or GRMZM2G170446 or LOC542507 or GRMZM2G170446 or LOC100272805 or GRMZM2G170446 or LOC100526753 or GRMZM2G170446 or LOC100280446 or GRMZM2G170446 or LOC100526750 or LOC100526747 or LOC100526747 or LOC100526747 or LOC103654801 or LOC100526747 or LOC542585 or LOC100526747 or LOC542507 or LOC100526747 or LOC100272805 or LOC100526747 or LOC100526753 or LOC100526747 or LOC100280446 or LOC100526747 or LOC100526750 or LOC100526747 or LOC103654801 or LOC100526747 or LOC542585 or LOC100526747 or LOC542507 or LOC100526747 or LOC100272805 or LOC100526747 or LOC100526753 or LOC100526747 or LOC100280446 or LOC100526747 or LOC100526750 or LOC103654801 or LOC542585 or LOC103654801 or LOC542507 or LOC103654801 or LOC100272805 or LOC103654801 or LOC100526753 or LOC103654801 or LOC100280446 or LOC103654801 or LOC100526750 or LOC542585 or LOC542507 or LOC542585 or LOC100272805 or LOC542585 or LOC100526753 or LOC542585 or LOC100280446 or LOC542585 or LOC100526750 or LOC542507 or LOC100272805 or LOC542507 or LOC100526753 or LOC542507 or LOC100280446 or LOC542507 or LOC100526750 or LOC100272805 or LOC100526753 or LOC100272805 or LOC100280446 or LOC100272805 or LOC100526750 or LOC100526753 or LOC100280446 or LOC100526753 or LOC100526750 or LOC100280446 or LOC100526750 | -
MR00442[d] | H2O + H+ + FAD + Trans-Zeatin Riboside → FADH2 + Adenosine + 3-methyl-4-trans-hydroxy-2-butenal |  Mesophyll cytosol | - | LOC103641859 or LOC103640050 or LOC103641859 or LOC100526749 or LOC103641859 or LOC542056 or LOC103641859 or LOC100526752 or LOC103641859 or GRMZM2G170446 or LOC103641859 or LOC100526747 or LOC103641859 or LOC100526747 or LOC103641859 or LOC103654801 or LOC103641859 or LOC542585 or LOC103641859 or LOC542507 or LOC103641859 or LOC100272805 or LOC103641859 or LOC100526753 or LOC103641859 or LOC100280446 or LOC103641859 or LOC100526750 or LOC103640050 or LOC100526749 or LOC103640050 or LOC542056 or LOC103640050 or LOC100526752 or LOC103640050 or GRMZM2G170446 or LOC103640050 or LOC100526747 or LOC103640050 or LOC100526747 or LOC103640050 or LOC103654801 or LOC103640050 or LOC542585 or LOC103640050 or LOC542507 or LOC103640050 or LOC100272805 or LOC103640050 or LOC100526753 or LOC103640050 or LOC100280446 or LOC103640050 or LOC100526750 or LOC100526749 or LOC542056 or LOC100526749 or LOC100526752 or LOC100526749 or GRMZM2G170446 or LOC100526749 or LOC100526747 or LOC100526749 or LOC100526747 or LOC100526749 or LOC103654801 or LOC100526749 or LOC542585 or LOC100526749 or LOC542507 or LOC100526749 or LOC100272805 or LOC100526749 or LOC100526753 or LOC100526749 or LOC100280446 or LOC100526749 or LOC100526750 or LOC542056 or LOC100526752 or LOC542056 or GRMZM2G170446 or LOC542056 or LOC100526747 or LOC542056 or LOC100526747 or LOC542056 or LOC103654801 or LOC542056 or LOC542585 or LOC542056 or LOC542507 or LOC542056 or LOC100272805 or LOC542056 or LOC100526753 or LOC542056 or LOC100280446 or LOC542056 or LOC100526750 or LOC100526752 or GRMZM2G170446 or LOC100526752 or LOC100526747 or LOC100526752 or LOC100526747 or LOC100526752 or LOC103654801 or LOC100526752 or LOC542585 or LOC100526752 or LOC542507 or LOC100526752 or LOC100272805 or LOC100526752 or LOC100526753 or LOC100526752 or LOC100280446 or LOC100526752 or LOC100526750 or GRMZM2G170446 or LOC100526747 or GRMZM2G170446 or LOC100526747 or GRMZM2G170446 or LOC103654801 or GRMZM2G170446 or LOC542585 or GRMZM2G170446 or LOC542507 or GRMZM2G170446 or LOC100272805 or GRMZM2G170446 or LOC100526753 or GRMZM2G170446 or LOC100280446 or GRMZM2G170446 or LOC100526750 or LOC100526747 or LOC100526747 or LOC100526747 or LOC103654801 or LOC100526747 or LOC542585 or LOC100526747 or LOC542507 or LOC100526747 or LOC100272805 or LOC100526747 or LOC100526753 or LOC100526747 or LOC100280446 or LOC100526747 or LOC100526750 or LOC100526747 or LOC103654801 or LOC100526747 or LOC542585 or LOC100526747 or LOC542507 or LOC100526747 or LOC100272805 or LOC100526747 or LOC100526753 or LOC100526747 or LOC100280446 or LOC100526747 or LOC100526750 or LOC103654801 or LOC542585 or LOC103654801 or LOC542507 or LOC103654801 or LOC100272805 or LOC103654801 or LOC100526753 or LOC103654801 or LOC100280446 or LOC103654801 or LOC100526750 or LOC542585 or LOC542507 or LOC542585 or LOC100272805 or LOC542585 or LOC100526753 or LOC542585 or LOC100280446 or LOC542585 or LOC100526750 or LOC542507 or LOC100272805 or LOC542507 or LOC100526753 or LOC542507 or LOC100280446 or LOC542507 or LOC100526750 or LOC100272805 or LOC100526753 or LOC100272805 or LOC100280446 or LOC100272805 or LOC100526750 or LOC100526753 or LOC100280446 or LOC100526753 or LOC100526750 or LOC100280446 or LOC100526750 | -
MR00443[q] | dihydrozeatin-9-N-glucoside + UDP-Glucose → UDP + H+ + dihydrozeatin-9-N-glucoside-O-glucoside |  Mesophyll plastid | - | - | -
MR00444[c] | H2O + Geranyl Diphosphate → Diphosphate + (-)-Alpha-Terpineol |  Bundle sheath cytosol | - | - | -
MR00444[d] | H2O + Geranyl Diphosphate → Diphosphate + (-)-Alpha-Terpineol |  Mesophyll cytosol | - | - | -
MR00445[c] | Geranyl Diphosphate → Diphosphate + Sabinene |  Bundle sheath cytosol | - | - | -
MR00445[d] | Geranyl Diphosphate → Diphosphate + Sabinene |  Mesophyll cytosol | - | - | -
MR00446[q] | H+ + NADPH + N2-Acetyl-L-Aminoadipyl-Delta-Phosphate ⇌ NADP + Orthophosphate + N-Acetyl-Aaa-Semialdehyde |  Mesophyll plastid | - | LOC100191877 | -